AGORA2 Pseudomonas putida SJTE 1: Vitamin B2 metabolism
Organism: Pseudomonas putida SJTE 1
14 reactions and 17 genes.
Reactions are grouped by the subsystem they have in other AGORA2 strains.

1. 3,4-Dihydroxy-2-butanone-4-phosphate synthase (DB4PS), EC 4.1.99.12
   D-ribulose 5-phosphate(2-) => 3,4-dihydroxy-2-butanone 4-phosphate + Formate + H+  (cytoplasm)
   Genes: 1193499.3."2993_6.peg or 1193499.3.3007_6.peg or 1193499.3.4378_6".peg
   MetaNetX MNXR26412

2. riboflavin synthase (RBFSa), EC 2.5.1.9
   4-(1-D-Ribitylamino)-5-aminouracil + 3,4-dihydroxy-2-butanone 4-phosphate => 6,7-Dimethyl-8-(1-D-ribityl)lumazine + 2 H2O + phosphate  (cytoplasm)
   Genes: 1193499.3.2994_8.peg
   MetaNetX MNXR82301

3. riboflavin synthase (RBFSb), EC 2.5.1.9
   2 6,7-Dimethyl-8-(1-D-ribityl)lumazine => 4-(1-D-Ribitylamino)-5-aminouracil + Riboflavin  (cytoplasm)
   Genes: 1193499.3."220_10.peg or 1193499.3.2992_10".peg
   MetaNetX MNXR84099

4. Riboflavin Kinase (RBFK), EC 2.7.1.26
   ATP + Riboflavin => ADP + FMN + H+  (cytoplasm)
   Genes: 1193499.3.3089_17_19.peg
   KEGG R00549; MetaNetX MNXR103429

5. FMN Adenylyltransferase (FMNAT), EC 2.7.7.2
   ATP + FMN + H+ => FAD + Diphosphate  (cytoplasm)
   Genes: 1193499.3.3089_17_19.peg
   Rhea 17240; KEGG R00161; MetaNetX MNXR95501

6. FMN reductase (FMNRx), EC 1.5.1.29
   FMN + H+ + NADH => Reduced FMN + NAD+  (cytoplasm)
   Genes: A210_RS00955 or A210_RS11580
   MetaNetX MNXR69003

7. diaminohydroxyphosphoribosylaminopryrimidine deaminase (25drapp) (DHPPDA2), EC 3.5.4.26
   2,5-Diamino-6-(ribosylamino)-4-(3H)-pyrimidinone 5-phosphate + H2O + H+ => 5-Amino-6-(5-phosphoribosylamino)uracil + Ammonium  (cytoplasm)
   Genes: 1193499.3.2991_2_5.peg

8. 5-amino-6-(5-phosphoribosylamino)uracil reductase (APRAUR), EC 1.1.1.193
   5-Amino-6-(5-phosphoribosylamino)uracil + H+ + NADPH => 5-Amino-6-(5-phosphoribitylamino)uracil + NADP+  (cytoplasm)
   Genes: 1193499.3.2991_2_5.peg
   MetaNetX MNXR745

9. pyrimidine phosphatase (PMDPHT), EC 3.1.3.-
   5-Amino-6-(5-phosphoribitylamino)uracil + H2O => 4-(1-D-Ribitylamino)-5-aminouracil + phosphate  (cytoplasm)
   MetaNetX MNXR4352

10. Ferroxidase (FERO), EC 1.16.3.1
   4 Fe2+ + 4 H+ + O2 => 4 Fe3+ + 2 H2O  (cytoplasm)
   Genes: A210_RS06025
   MetaNetX MNXR2250

11. GTP cyclohydrolase II (GTPCII), EC 3.5.4.25
   GTP + 3 H2O => 2,5-Diamino-6-hydroxy-4-(5-phosphoribosylamino)-pyrimidine + Formate + 2 H+ + Diphosphate  (cytoplasm)
   Genes: 1193499.3."2993_6.peg or 1193499.3.2999.peg or 1193499.3.4378_6".peg
   MetaNetX MNXR2835

12. diaminohydroxyphosphoribosylaminopyrimidine deaminase (DHPPDA), EC 3.5.4.26
   2,5-Diamino-6-hydroxy-4-(5-phosphoribosylamino)-pyrimidine + H2O + H+ => 5-Amino-6-(5-phosphoribosylamino)uracil + Ammonium  (cytoplasm)
   Genes: A210_RS02470 and A210_RS02470
   MetaNetX MNXR82287

13. GTP diphosphokinase (GTPDPK), EC 2.7.6.5
   ATP + GTP => AMP + Guanosine 3-diphosphate 5-triphosphate + H+  (cytoplasm)
   Genes: A210_RS20945 or A210_RS26765
   MetaNetX MNXR69192

14. 5-Nucleotidase (dTMP) (NTD5_a), EC 3.1.3.35, 3.1.3.5, 3.1.3.89
   H2O + NMN => phosphate + N-Ribosylnicotinamide  (cytoplasm)
   Genes: A210_RS16185 or A210_RS21850
   MetaNetX MNXR15016